One subsystem of SRR9205885.asm1 (Gibbons-Lab/2021_microbiome_course_data), a genome-scale metabolic model of an organism or community that the file does not name: 5 reactions and 5 genes.
The model file names no subsystems; reactions are grouped by the subsystem or pathway that their identifiers have in BiGG, VMH, KEGG or MetaCyc, so a group may be only a fragment of its pathway.

reaction | equation | compartment | EC | gene rule | PMID
Dihydrodipicolinate reductase (NADH) reversible | 2,3-Dihydrodipicolinate + H+ + NADH => NAD+ + 2,3,4,5-Tetrahydrodipicolinate | cytosol | 1.3.1.26 | k141_62_53 | -
L-2,3,4,5-tetrahydrodipicolinate N2-acetyltransferase | Acetyl-CoA + H2O + 2,3,4,5-Tetrahydrodipicolinate <=> CoA + N-Acetyl-L-2-amino-6-oxopimelate | cytosol | 2.3.1.-, 2.3.1.89 | k141_54_75 or k141_9_59 | -
E N-acetyl-L,L-diaminopimelate aminotransferase | L-Glutamate + N-Acetyl-L-2-amino-6-oxopimelate <=> 2-Oxoglutarate + N6-Acetyl-LL-2,6-diaminoheptanedioate | cytosol | 2.6.1.- | k141_47_411 | -
AACT | Acetyl-CoA + 2-Oxoglutarate + H2O + 2 H+ <=> CoA + 2 Hydroxybutane 1 2 4 tricarboxylate C7H7O7 | cytosol | - | k141_43_2 | -
HICITD | Homoisocitrate C7H7O7 + NAD+ <=> 2 Oxoadipate + CO2 + 3 H+ + NADH | cytosol | - | k141_43_2 | -

Subsystem: Lysine biosynthesis